fatty acid beta-oxidation II (peroxisome) in Citrobacter koseri ATCC BAA-895
Subsystem of 290338.8 (emmamglass/ProbioticsAndWomensHealth), a genome-scale metabolic model of Citrobacter koseri ATCC BAA-895. It holds 3 reactions and 4 genes.
The model file names no subsystems; reactions are grouped by the subsystem or pathway that their identifiers have in BiGG, VMH, KEGG or MetaCyc, so a group may be only a fragment of its pathway.
The model names genes by KEGG entries, such as fnu:FN1424. These are probably homologs, not this organism's own genes.

- O2 + Hexanoyl-CoA → H2O2 + (2E)-Hexenoyl-CoA in the cytosol. Acyl-Coa Oxidase (EC 1.3.3.6), encoded by fnu:FN1424 or cko:CKO_02965 or chy:CHY_1350 or rpy:Y013_03385.
- O2 + Myristoyl-CoA → H2O2 + (2E)-Tetradecenoyl-CoA in the cytosol. Acyl-Coa Oxidase (EC 1.3.3.6), encoded by cko:CKO_02965 or rpy:Y013_03385.
- Palmitoyl-CoA + O2 → H2O2 + (2E)-Hexadecenoyl-CoA in the cytosol. Acyl-Coa Oxidase (EC 1.3.3.6), encoded by cko:CKO_02965 or rpy:Y013_03385.

Genes: fnu:FN1424, cko:CKO_02965, chy:CHY_1350, rpy:Y013_03385